Transport in an organism or community that the file does not name (part 7 of 21)
Subsystem of Mergem of model_cgriseus translated to metanetx (mergem v1.1.0) (natJimenez/eukaryo_methods), a genome-scale metabolic model of an organism or community that the file does not name. It holds 2427 reactions and 404 genes.
The model file names no subsystems; reactions are grouped by the subsystem or pathway that their identifiers have in BiGG, VMH, KEGG or MetaCyc, so a group may be only a fragment of its pathway.

736. 1.0 H2O (vacu) + 1.0 ATP (vacu) + 1.0 1-(1-Alkenyl)-sn-glycero-3-phosphoethanolamine (vacu) => 1.0 1-(1-Alkenyl)-sn-glycero-3-phosphoethanolamine (cytop) + 1.0 ADP (vacu) + 1.0 Orthophosphate (vacu) (TI3000270_vacmem__vacmem)
   ATP [vacuole] + 1-(1-Alkenyl)-sn-glycero-3-phosphoethanolamine [vacuole] + H2O [vacuole] -> ADP [vacuole] + Orthophosphate [vacuole] + 1-(1-Alkenyl)-sn-glycero-3-phosphoethanolamine [cytoplasmic]
   Genes: EGV96455_1 or I79_001140

737. 1.0 H2O (cytop) + 1.0 ATP (cytop) + 1.0 1-(1-Alkenyl)-sn-glycero-3-phosphoethanolamine (cytop) + 1.0 Cardiolipin (extr) => 1.0 Cardiolipin (cytop) + 1.0 1-(1-Alkenyl)-sn-glycero-3-phosphoethanolamine (extr) + 1.0 ADP (cytop) + 1.0 Orthophosphate (cytop) (TZ3100081_cytmem__cytmem)
   Cardiolipin [extracellular] + ATP [cytoplasmic] + H2O [cytoplasmic] + 1-(1-Alkenyl)-sn-glycero-3-phosphoethanolamine [cytoplasmic] -> ADP [cytoplasmic] + Cardiolipin [cytoplasmic] + 1-(1-Alkenyl)-sn-glycero-3-phosphoethanolamine [extracellular] + Orthophosphate [cytoplasmic]
   Genes: EGV98117_1 or EGW07890_1

738. 1.0 1-(1-Alkenyl)-sn-glycero-3-phosphoethanolamine (extr) => 1.0 1-(1-Alkenyl)-sn-glycero-3-phosphoethanolamine (cytop) (TO0002822_cytmem__cytmem)
   1-(1-Alkenyl)-sn-glycero-3-phosphoethanolamine [extracellular] -> 1-(1-Alkenyl)-sn-glycero-3-phosphoethanolamine [cytoplasmic]
   Genes: EGW12679_1 or EGW14079_1 or EGV92215_1 or EGW11616_1

739. 1.0 H2O (cytop) + 1.0 1-(1-Alkenyl)-sn-glycero-3-phosphoethanolamine (cytop) + 1.0 ATP (cytop) + 1.0 Cardiolipin (extr) => 1.0 Cardiolipin (cytop) + 1.0 1-(1-Alkenyl)-sn-glycero-3-phosphoethanolamine (extr) + 1.0 ADP (cytop) + 1.0 Orthophosphate (cytop) (TZ3100080_cytmem__cytmem)
   Cardiolipin [extracellular] + ATP [cytoplasmic] + H2O [cytoplasmic] + 1-(1-Alkenyl)-sn-glycero-3-phosphoethanolamine [cytoplasmic] -> ADP [cytoplasmic] + Cardiolipin [cytoplasmic] + 1-(1-Alkenyl)-sn-glycero-3-phosphoethanolamine [extracellular] + Orthophosphate [cytoplasmic]
   Genes: EGV98117_1 or EGW07890_1

740. 1.0 H2O (cytop) + 1.0 ATP (cytop) + 1.0 1-(1-Alkenyl)-sn-glycero-3-phosphoethanolamine (extr) => 1.0 1-(1-Alkenyl)-sn-glycero-3-phosphoethanolamine (cytop) + 1.0 ADP (cytop) + 1.0 Orthophosphate (cytop) (TO3001119_cytmem__cytmem)
   1-(1-Alkenyl)-sn-glycero-3-phosphoethanolamine [extracellular] + ATP [cytoplasmic] + H2O [cytoplasmic] -> ADP [cytoplasmic] + Orthophosphate [cytoplasmic] + 1-(1-Alkenyl)-sn-glycero-3-phosphoethanolamine [cytoplasmic]
   Genes: EGW07209_1 or EGW13762_1 or EGV99622_1 or I79_001236 or EGV98117_1 or EGW09017_1 or EGW03364_1

741. 1.0 H2O (vacu) + 1.0 ATP (vacu) + 1.0 1-(1-Alkenyl)-sn-glycero-3-phosphoethanolamine (cytop) + 1.0 H+ (vacu) => 1.0 1-(1-Alkenyl)-sn-glycero-3-phosphoethanolamine (vacu) + 1.0 ADP (vacu) + 1.0 Orthophosphate (vacu) + 1.0 H+ (cytop) (TZ3100033_vacmem__vacmem)
   ATP [vacuole] + H2O [vacuole] + 1-(1-Alkenyl)-sn-glycero-3-phosphoethanolamine [cytoplasmic] + H+ [vacuole] -> 1-(1-Alkenyl)-sn-glycero-3-phosphoethanolamine [vacuole] + ADP [vacuole] + Orthophosphate [vacuole] + H+ [cytoplasmic]
   Genes: EGV93062_1 or EGV96455_1 or EGW13762_1

742. 1.0 H2O (vacu) + 1.0 1-(1-Alkenyl)-sn-glycero-3-phosphoethanolamine (vacu) + 1.0 ATP (vacu) + 1.0 H+ (cytop) => 1.0 1-(1-Alkenyl)-sn-glycero-3-phosphoethanolamine (cytop) + 1.0 H+ (vacu) + 1.0 ADP (vacu) + 1.0 Orthophosphate (vacu) (TZ3101345_vacmem__vacmem)
   1-(1-Alkenyl)-sn-glycero-3-phosphoethanolamine [vacuole] + ATP [vacuole] + H2O [vacuole] + H+ [cytoplasmic] -> ADP [vacuole] + Orthophosphate [vacuole] + 1-(1-Alkenyl)-sn-glycero-3-phosphoethanolamine [cytoplasmic] + H+ [vacuole]
   Genes: EGV96455_1

743. 1.0 H2O (cytop) + 1.0 1-(1-Alkenyl)-sn-glycero-3-phosphoethanolamine (cytop) + 1.0 ATP (cytop) + 1.0 H+ (extr) => 1.0 1-(1-Alkenyl)-sn-glycero-3-phosphoethanolamine (extr) + 1.0 H+ (cytop) + 1.0 ADP (cytop) + 1.0 Orthophosphate (cytop) (TZ3101345_cytmem__cytmem)
   H+ [extracellular] + ATP [cytoplasmic] + H2O [cytoplasmic] + 1-(1-Alkenyl)-sn-glycero-3-phosphoethanolamine [cytoplasmic] -> ADP [cytoplasmic] + 1-(1-Alkenyl)-sn-glycero-3-phosphoethanolamine [extracellular] + Orthophosphate [cytoplasmic] + H+ [cytoplasmic]
   Genes: EGW14664_1 or EGV96455_1 or EGV98117_1

744. 1.0 H2O (cytop) + 1.0 1-Acyl-sn-glycerol 3-phosphate (cytop) + 1.0 ATP (cytop) + 1.0 1-(1-Alkenyl)-sn-glycero-3-phosphoethanolamine (extr) => 1.0 1-Acyl-sn-glycerol 3-phosphate (extr) + 1.0 1-(1-Alkenyl)-sn-glycero-3-phosphoethanolamine (cytop) + 1.0 ADP (cytop) + 1.0 Orthophosphate (cytop) (TZ3101574_cytmem__cytmem)
   1-(1-Alkenyl)-sn-glycero-3-phosphoethanolamine [extracellular] + ATP [cytoplasmic] + H2O [cytoplasmic] + 1-Acyl-sn-glycerol 3-phosphate [cytoplasmic] -> ADP [cytoplasmic] + Orthophosphate [cytoplasmic] + 1-Acyl-sn-glycerol 3-phosphate [extracellular] + 1-(1-Alkenyl)-sn-glycero-3-phosphoethanolamine [cytoplasmic]
   Genes: EGW09017_1

745. 1.0 1-(1-Alkenyl)-sn-glycero-3-phosphoethanolamine (extr) <=> 1.0 1-(1-Alkenyl)-sn-glycero-3-phosphoethanolamine (cytop) (TR0002822_cytmem__cytmem)
   1-(1-Alkenyl)-sn-glycero-3-phosphoethanolamine [extracellular] <-> 1-(1-Alkenyl)-sn-glycero-3-phosphoethanolamine [cytoplasmic]
   Genes: EGW00708_1

746. 1.0 H2O (cytop) + 1.0 Phosphatidylserine (cytop) + 1.0 1-Acyl-sn-glycerol 3-phosphate (extr) + 1.0 ATP (cytop) => 1.0 Phosphatidylserine (extr) + 1.0 1-Acyl-sn-glycerol 3-phosphate (cytop) + 1.0 ADP (cytop) + 1.0 Orthophosphate (cytop) (TZ3103347_cytmem__cytmem)
   Phosphatidylserine [cytoplasmic] + ATP [cytoplasmic] + 1-Acyl-sn-glycerol 3-phosphate [extracellular] + H2O [cytoplasmic] -> Phosphatidylserine [extracellular] + ADP [cytoplasmic] + Orthophosphate [cytoplasmic] + 1-Acyl-sn-glycerol 3-phosphate [cytoplasmic]
   Genes: EGW09017_1

747. 1.0 Phosphatidylserine (extr) <=> 1.0 Phosphatidylserine (cytop) (TR0015555_cytmem__cytmem)
   Phosphatidylserine [extracellular] <-> Phosphatidylserine [cytoplasmic]
   Genes: EGW14373_1 or EGW14373_1 or EGW01923_1 or EGW10823_1 or EGV97330_1

748. 1.0 H2O (cytop) + 1.0 Phosphatidylserine (cytop) + 1.0 O-Alkylglycerone phosphate (extr) + 1.0 ATP (cytop) => 1.0 Phosphatidylserine (extr) + 1.0 O-Alkylglycerone phosphate (cytop) + 1.0 ADP (cytop) + 1.0 Orthophosphate (cytop) (TZ3106835_cytmem__cytmem)
   Phosphatidylserine [cytoplasmic] + ATP [cytoplasmic] + O-Alkylglycerone phosphate [extracellular] + H2O [cytoplasmic] -> Phosphatidylserine [extracellular] + ADP [cytoplasmic] + O-Alkylglycerone phosphate [cytoplasmic] + Orthophosphate [cytoplasmic]
   Genes: EGW09017_1

749. 1.0 H2O (cytop) + 1.0 Phosphatidylserine (extr) + 1.0 2-Acyl-sn-glycero-3-phosphocholine (cytop) + 1.0 ATP (cytop) => 1.0 Phosphatidylserine (cytop) + 1.0 2-Acyl-sn-glycero-3-phosphocholine (extr) + 1.0 ADP (cytop) + 1.0 Orthophosphate (cytop) (TZ3101627_cytmem__cytmem)
   Phosphatidylserine [extracellular] + 2-Acyl-sn-glycero-3-phosphocholine [cytoplasmic] + ATP [cytoplasmic] + H2O [cytoplasmic] -> 2-Acyl-sn-glycero-3-phosphocholine [extracellular] + Phosphatidylserine [cytoplasmic] + ADP [cytoplasmic] + Orthophosphate [cytoplasmic]
   Genes: EGW09017_1

750. 1.0 H2O (cytop) + 1.0 1-Organyl-2-lyso-sn-glycero-3-phosphocholine (extr) + 1.0 Phosphatidylserine (cytop) + 1.0 ATP (cytop) => 1.0 Phosphatidylserine (extr) + 1.0 ADP (cytop) + 1.0 Orthophosphate (cytop) + 1.0 1-Organyl-2-lyso-sn-glycero-3-phosphocholine (cytop) (TZ3106849_cytmem__cytmem)
   Phosphatidylserine [cytoplasmic] + ATP [cytoplasmic] + 1-Organyl-2-lyso-sn-glycero-3-phosphocholine [extracellular] + H2O [cytoplasmic] -> Phosphatidylserine [extracellular] + ADP [cytoplasmic] + 1-Organyl-2-lyso-sn-glycero-3-phosphocholine [cytoplasmic] + Orthophosphate [cytoplasmic]
   Genes: EGW09017_1

751. 1.0 H2O (cytop) + 1.0 2-Acyl-sn-glycerol 3-phosphate (cytop) + 1.0 Phosphatidylserine (extr) + 1.0 ATP (cytop) => 1.0 Phosphatidylserine (cytop) + 1.0 2-Acyl-sn-glycerol 3-phosphate (extr) + 1.0 ADP (cytop) + 1.0 Orthophosphate (cytop) (TZ3101571_cytmem__cytmem)
   Phosphatidylserine [extracellular] + 2-Acyl-sn-glycerol 3-phosphate [cytoplasmic] + ATP [cytoplasmic] + H2O [cytoplasmic] -> Phosphatidylserine [cytoplasmic] + ADP [cytoplasmic] + Orthophosphate [cytoplasmic] + 2-Acyl-sn-glycerol 3-phosphate [extracellular]
   Genes: EGW09017_1

752. 1.0 H2O (cytop) + 2.0 Phosphatidylserine (cytop) + 1.0 ATP (cytop) => 2.0 Phosphatidylserine (extr) + 1.0 ADP (cytop) + 1.0 Orthophosphate (cytop) (TZ3106856_cytmem__cytmem)
   2 Phosphatidylserine [cytoplasmic] + ATP [cytoplasmic] + H2O [cytoplasmic] -> 2 Phosphatidylserine [extracellular] + ADP [cytoplasmic] + Orthophosphate [cytoplasmic]
   Genes: EGW09017_1

753. 1.0 H2O (cytop) + 1.0 Phosphatidylserine (extr) + 1.0 ATP (cytop) + 1.0 H+ (cytop) => 1.0 Phosphatidylserine (cytop) + 1.0 ADP (cytop) + 1.0 Orthophosphate (cytop) + 1.0 H+ (extr) (TZ3100058_cytmem__cytmem)
   Phosphatidylserine [extracellular] + ATP [cytoplasmic] + H2O [cytoplasmic] + H+ [cytoplasmic] -> Phosphatidylserine [cytoplasmic] + ADP [cytoplasmic] + H+ [extracellular] + Orthophosphate [cytoplasmic]
   Genes: EGW14664_1 or EGV93062_1 or EGV96455_1 or EGW13762_1 or EGV99622_1 or EGV98117_1

754. 1.0 H2O (cytop) + 1.0 1-Alkyl-2-acylglycerophosphoethanolamine (extr) + 1.0 Phosphatidylserine (cytop) + 1.0 ATP (cytop) => 1.0 1-Alkyl-2-acylglycerophosphoethanolamine (cytop) + 1.0 Phosphatidylserine (extr) + 1.0 ADP (cytop) + 1.0 Orthophosphate (cytop) (TZ3106857_cytmem__cytmem)
   Phosphatidylserine [cytoplasmic] + 1-Alkyl-2-acylglycerophosphoethanolamine [extracellular] + ATP [cytoplasmic] + H2O [cytoplasmic] -> 1-Alkyl-2-acylglycerophosphoethanolamine [cytoplasmic] + Phosphatidylserine [extracellular] + ADP [cytoplasmic] + Orthophosphate [cytoplasmic]
   Genes: EGW09017_1

755. 1.0 H2O (cytop) + 1.0 Phosphatidylserine (extr) + 1.0 ATP (cytop) => 1.0 Phosphatidylserine (cytop) + 1.0 ADP (cytop) + 1.0 Orthophosphate (cytop) (TO3001142_cytmem__cytmem)
   Phosphatidylserine [extracellular] + ATP [cytoplasmic] + H2O [cytoplasmic] -> Phosphatidylserine [cytoplasmic] + ADP [cytoplasmic] + Orthophosphate [cytoplasmic]
   Genes: EGW07209_1 or EGW13762_1 or EGV99622_1 or I79_001236 or EGV98117_1 or EGW09017_1 or EGW03364_1

756. 1.0 H2O (cytop) + 1.0 Phosphatidylserine (cytop) + 1.0 2-Acyl-sn-glycero-3-phosphocholine (extr) + 1.0 ATP (cytop) => 1.0 Phosphatidylserine (extr) + 1.0 2-Acyl-sn-glycero-3-phosphocholine (cytop) + 1.0 ADP (cytop) + 1.0 Orthophosphate (cytop) (TZ3103348_cytmem__cytmem)
   2-Acyl-sn-glycero-3-phosphocholine [extracellular] + Phosphatidylserine [cytoplasmic] + ATP [cytoplasmic] + H2O [cytoplasmic] -> Phosphatidylserine [extracellular] + ADP [cytoplasmic] + Orthophosphate [cytoplasmic] + 2-Acyl-sn-glycero-3-phosphocholine [cytoplasmic]
   Genes: EGW09017_1

757. 1.0 Phosphatidylserine (extr) <=> 1.0 Phosphatidylserine (cytop) (TR0011455_cytmem__cytmem)
   Phosphatidylserine [extracellular] <-> Phosphatidylserine [cytoplasmic]
   Genes: EGW00708_1 or EGW14373_1 or EGW14373_1 or EGW01923_1 or EGW10823_1 or EGV97330_1

758. 1.0 H2O (cytop) + 1.0 Phosphatidylserine (cytop) + 1.0 ATP (cytop) + 1.0 H+ (extr) => 1.0 Phosphatidylserine (extr) + 1.0 H+ (cytop) + 1.0 ADP (cytop) + 1.0 Orthophosphate (cytop) (TZ3101370_cytmem__cytmem)
   Phosphatidylserine [cytoplasmic] + H+ [extracellular] + ATP [cytoplasmic] + H2O [cytoplasmic] -> Phosphatidylserine [extracellular] + ADP [cytoplasmic] + Orthophosphate [cytoplasmic] + H+ [cytoplasmic]
   Genes: EGW14664_1 or EGV96455_1 or EGV98117_1 or EGW04630_1

759. 1.0 H2O (cytop) + 1.0 Phosphatidylserine (extr) + 1.0 ATP (cytop) + 1.0 2-Acyl-sn-glycero-3-phosphoethanolamine (cytop) => 1.0 2-Acyl-sn-glycero-3-phosphoethanolamine (extr) + 1.0 Phosphatidylserine (cytop) + 1.0 ADP (cytop) + 1.0 Orthophosphate (cytop) (TZ3102047_cytmem__cytmem)
   2-Acyl-sn-glycero-3-phosphoethanolamine [cytoplasmic] + Phosphatidylserine [extracellular] + ATP [cytoplasmic] + H2O [cytoplasmic] -> Phosphatidylserine [cytoplasmic] + ADP [cytoplasmic] + Orthophosphate [cytoplasmic] + 2-Acyl-sn-glycero-3-phosphoethanolamine [extracellular]
   Genes: EGW09017_1

760. 1.0 H2O (cytop) + 1.0 Phosphatidylserine (cytop) + 1.0 ATP (cytop) + 1.0 H+ (extr) => 1.0 Phosphatidylserine (extr) + 1.0 H+ (cytop) + 1.0 ADP (cytop) + 1.0 Orthophosphate (cytop) (TZ3101419_cytmem__cytmem)
   Phosphatidylserine [cytoplasmic] + H+ [extracellular] + ATP [cytoplasmic] + H2O [cytoplasmic] -> Phosphatidylserine [extracellular] + ADP [cytoplasmic] + Orthophosphate [cytoplasmic] + H+ [cytoplasmic]
   Genes: EGV98117_1 or EGW04630_1

761. 1.0 H2O (cytop) + 1.0 Phosphatidylserine (cytop) + 1.0 2-Acetyl-1-alkyl-sn-glycero-3-phosphocholine (extr) + 1.0 ATP (cytop) => 1.0 2-Acetyl-1-alkyl-sn-glycero-3-phosphocholine (cytop) + 1.0 Phosphatidylserine (extr) + 1.0 ADP (cytop) + 1.0 Orthophosphate (cytop) (TZ3106850_cytmem__cytmem)
   2-Acetyl-1-alkyl-sn-glycero-3-phosphocholine [extracellular] + Phosphatidylserine [cytoplasmic] + ATP [cytoplasmic] + H2O [cytoplasmic] -> Phosphatidylserine [extracellular] + ADP [cytoplasmic] + 2-Acetyl-1-alkyl-sn-glycero-3-phosphocholine [cytoplasmic] + Orthophosphate [cytoplasmic]
   Genes: EGW09017_1

762. 1.0 H2O (vacu) + 1.0 2-Acetyl-1-alkyl-sn-glycero-3-phosphocholine (cytop) + 1.0 ATP (vacu) + 1.0 H+ (vacu) => 1.0 2-Acetyl-1-alkyl-sn-glycero-3-phosphocholine (vacu) + 1.0 ADP (vacu) + 1.0 Orthophosphate (vacu) + 1.0 H+ (cytop) (TZ3100052_vacmem__vacmem)
   ATP [vacuole] + 2-Acetyl-1-alkyl-sn-glycero-3-phosphocholine [cytoplasmic] + H2O [vacuole] + H+ [vacuole] -> 2-Acetyl-1-alkyl-sn-glycero-3-phosphocholine [vacuole] + ADP [vacuole] + Orthophosphate [vacuole] + H+ [cytoplasmic]
   Genes: EGV93062_1 or EGV96455_1 or EGW13762_1

763. 1.0 H2O (vacu) + 1.0 2-Acetyl-1-alkyl-sn-glycero-3-phosphocholine (vacu) + 1.0 ATP (vacu) + 1.0 H+ (cytop) => 1.0 2-Acetyl-1-alkyl-sn-glycero-3-phosphocholine (cytop) + 1.0 H+ (vacu) + 1.0 ADP (vacu) + 1.0 Orthophosphate (vacu) (TZ3101364_vacmem__vacmem)
   ATP [vacuole] + 2-Acetyl-1-alkyl-sn-glycero-3-phosphocholine [vacuole] + H2O [vacuole] + H+ [cytoplasmic] -> 2-Acetyl-1-alkyl-sn-glycero-3-phosphocholine [cytoplasmic] + ADP [vacuole] + Orthophosphate [vacuole] + H+ [vacuole]
   Genes: EGV96455_1

764. 1.0 H2O (cytop) + 1.0 2-Acetyl-1-alkyl-sn-glycero-3-phosphocholine (cytop) + 1.0 ATP (cytop) + 1.0 Cardiolipin (extr) => 1.0 2-Acetyl-1-alkyl-sn-glycero-3-phosphocholine (extr) + 1.0 Cardiolipin (cytop) + 1.0 ADP (cytop) + 1.0 Orthophosphate (cytop) (TZ3100173_cytmem__cytmem)
   Cardiolipin [extracellular] + 2-Acetyl-1-alkyl-sn-glycero-3-phosphocholine [cytoplasmic] + ATP [cytoplasmic] + H2O [cytoplasmic] -> 2-Acetyl-1-alkyl-sn-glycero-3-phosphocholine [extracellular] + ADP [cytoplasmic] + Cardiolipin [cytoplasmic] + Orthophosphate [cytoplasmic]
   Genes: EGV98117_1 or EGW07890_1

765. 1.0 H2O (cytop) + 1.0 2-Acetyl-1-alkyl-sn-glycero-3-phosphocholine (extr) + 1.0 ATP (cytop) + 1.0 1-Acyl-sn-glycero-3-phosphoethanolamine (cytop) => 1.0 2-Acetyl-1-alkyl-sn-glycero-3-phosphocholine (cytop) + 1.0 1-Acyl-sn-glycero-3-phosphoethanolamine (extr) + 1.0 ADP (cytop) + 1.0 Orthophosphate (cytop) (TZ3102097_cytmem__cytmem)
   2-Acetyl-1-alkyl-sn-glycero-3-phosphocholine [extracellular] + 1-Acyl-sn-glycero-3-phosphoethanolamine [cytoplasmic] + ATP [cytoplasmic] + H2O [cytoplasmic] -> 1-Acyl-sn-glycero-3-phosphoethanolamine [extracellular] + ADP [cytoplasmic] + 2-Acetyl-1-alkyl-sn-glycero-3-phosphocholine [cytoplasmic] + Orthophosphate [cytoplasmic]
   Genes: EGW09017_1

766. 1.0 H2O (cytop) + 1.0 2-Acetyl-1-alkyl-sn-glycero-3-phosphocholine (cytop) + 1.0 ATP (cytop) + 1.0 H+ (extr) => 1.0 2-Acetyl-1-alkyl-sn-glycero-3-phosphocholine (extr) + 1.0 H+ (cytop) + 1.0 ADP (cytop) + 1.0 Orthophosphate (cytop) (TZ3101364_cytmem__cytmem)
   2-Acetyl-1-alkyl-sn-glycero-3-phosphocholine [cytoplasmic] + H+ [extracellular] + ATP [cytoplasmic] + H2O [cytoplasmic] -> 2-Acetyl-1-alkyl-sn-glycero-3-phosphocholine [extracellular] + ADP [cytoplasmic] + Orthophosphate [cytoplasmic] + H+ [cytoplasmic]
   Genes: EGW14664_1 or EGV96455_1 or EGV98117_1

767. 1.0 H2O (cytop) + 1.0 2-Acetyl-1-alkyl-sn-glycero-3-phosphocholine (extr) + 1.0 ATP (cytop) + 1.0 H+ (cytop) => 1.0 2-Acetyl-1-alkyl-sn-glycero-3-phosphocholine (cytop) + 1.0 ADP (cytop) + 1.0 Orthophosphate (cytop) + 1.0 H+ (extr) (TZ3100052_cytmem__cytmem)
   2-Acetyl-1-alkyl-sn-glycero-3-phosphocholine [extracellular] + ATP [cytoplasmic] + H2O [cytoplasmic] + H+ [cytoplasmic] -> ADP [cytoplasmic] + 2-Acetyl-1-alkyl-sn-glycero-3-phosphocholine [cytoplasmic] + H+ [extracellular] + Orthophosphate [cytoplasmic]
   Genes: EGW14664_1 or EGV93062_1 or EGV96455_1 or EGW13762_1 or EGV99622_1 or EGV98117_1

768. 1.0 H2O (cytop) + 1.0 2-Acetyl-1-alkyl-sn-glycero-3-phosphocholine (cytop) + 1.0 ATP (cytop) + 1.0 Cardiolipin (extr) => 1.0 2-Acetyl-1-alkyl-sn-glycero-3-phosphocholine (extr) + 1.0 Cardiolipin (cytop) + 1.0 ADP (cytop) + 1.0 Orthophosphate (cytop) (TZ3100174_cytmem__cytmem)
   Cardiolipin [extracellular] + 2-Acetyl-1-alkyl-sn-glycero-3-phosphocholine [cytoplasmic] + ATP [cytoplasmic] + H2O [cytoplasmic] -> 2-Acetyl-1-alkyl-sn-glycero-3-phosphocholine [extracellular] + ADP [cytoplasmic] + Cardiolipin [cytoplasmic] + Orthophosphate [cytoplasmic]
   Genes: EGV98117_1 or EGW07890_1

769. 1.0 H2O (cytop) + 1.0 2-Acetyl-1-alkyl-sn-glycero-3-phosphocholine (extr) + 1.0 ATP (cytop) + 1.0 1-Acyl-sn-glycero-3-phosphocholine (cytop) => 1.0 2-Acetyl-1-alkyl-sn-glycero-3-phosphocholine (cytop) + 1.0 1-Acyl-sn-glycero-3-phosphocholine (extr) + 1.0 ADP (cytop) + 1.0 Orthophosphate (cytop) (TZ3102069_cytmem__cytmem)
   1-Acyl-sn-glycero-3-phosphocholine [cytoplasmic] + 2-Acetyl-1-alkyl-sn-glycero-3-phosphocholine [extracellular] + ATP [cytoplasmic] + H2O [cytoplasmic] -> 1-Acyl-sn-glycero-3-phosphocholine [extracellular] + ADP [cytoplasmic] + 2-Acetyl-1-alkyl-sn-glycero-3-phosphocholine [cytoplasmic] + Orthophosphate [cytoplasmic]
   Genes: EGW09017_1

770. 1.0 2-Acetyl-1-alkyl-sn-glycero-3-phosphocholine (extr) <=> 1.0 2-Acetyl-1-alkyl-sn-glycero-3-phosphocholine (cytop) (TR0002803_cytmem__cytmem)
   2-Acetyl-1-alkyl-sn-glycero-3-phosphocholine [extracellular] <-> 2-Acetyl-1-alkyl-sn-glycero-3-phosphocholine [cytoplasmic]
   Genes: EGW00708_1

771. 1.0 H2O (cytop) + 1.0 2-Acetyl-1-alkyl-sn-glycero-3-phosphocholine (cytop) + 1.0 ATP (cytop) => 1.0 2-Acetyl-1-alkyl-sn-glycero-3-phosphocholine (extr) + 1.0 ADP (cytop) + 1.0 Orthophosphate (cytop) (TI3000288_cytmem__cytmem)
   2-Acetyl-1-alkyl-sn-glycero-3-phosphocholine [cytoplasmic] + ATP [cytoplasmic] + H2O [cytoplasmic] -> 2-Acetyl-1-alkyl-sn-glycero-3-phosphocholine [extracellular] + ADP [cytoplasmic] + Orthophosphate [cytoplasmic]
   Genes: EGW07209_1 or EGV96455_1 or EGV99622_1 or EGV99481_1 or I79_001236 or EGV98117_1 or EGW03364_1

772. 1.0 H2O (cytop) + 1.0 2-Acetyl-1-alkyl-sn-glycero-3-phosphocholine (extr) + 1.0 2-Acyl-sn-glycero-3-phosphocholine (cytop) + 1.0 ATP (cytop) => 1.0 2-Acetyl-1-alkyl-sn-glycero-3-phosphocholine (cytop) + 1.0 2-Acyl-sn-glycero-3-phosphocholine (extr) + 1.0 ADP (cytop) + 1.0 Orthophosphate (cytop) (TZ3101621_cytmem__cytmem)
   2-Acetyl-1-alkyl-sn-glycero-3-phosphocholine [extracellular] + 2-Acyl-sn-glycero-3-phosphocholine [cytoplasmic] + ATP [cytoplasmic] + H2O [cytoplasmic] -> 2-Acyl-sn-glycero-3-phosphocholine [extracellular] + ADP [cytoplasmic] + 2-Acetyl-1-alkyl-sn-glycero-3-phosphocholine [cytoplasmic] + Orthophosphate [cytoplasmic]
   Genes: EGW09017_1

773. 1.0 H2O (cytop) + 1.0 2-Acetyl-1-alkyl-sn-glycero-3-phosphocholine (cytop) + 1.0 ATP (cytop) + 1.0 Cardiolipin (extr) => 1.0 2-Acetyl-1-alkyl-sn-glycero-3-phosphocholine (extr) + 1.0 Cardiolipin (cytop) + 1.0 ADP (cytop) + 1.0 Orthophosphate (cytop) (TZ3100175_cytmem__cytmem)
   Cardiolipin [extracellular] + 2-Acetyl-1-alkyl-sn-glycero-3-phosphocholine [cytoplasmic] + ATP [cytoplasmic] + H2O [cytoplasmic] -> 2-Acetyl-1-alkyl-sn-glycero-3-phosphocholine [extracellular] + ADP [cytoplasmic] + Cardiolipin [cytoplasmic] + Orthophosphate [cytoplasmic]
   Genes: EGV98117_1 or EGW07890_1

774. 1.0 2-Acetyl-1-alkyl-sn-glycero-3-phosphocholine (extr) => 1.0 2-Acetyl-1-alkyl-sn-glycero-3-phosphocholine (cytop) (TO0002803_cytmem__cytmem)
   2-Acetyl-1-alkyl-sn-glycero-3-phosphocholine [extracellular] -> 2-Acetyl-1-alkyl-sn-glycero-3-phosphocholine [cytoplasmic]
   Genes: EGW12679_1 or EGW14079_1 or EGV92215_1 or EGW11616_1

775. 1.0 H2O (cytop) + 1.0 2-Acetyl-1-alkyl-sn-glycero-3-phosphocholine (cytop) + 1.0 ATP (cytop) + 1.0 Cardiolipin (extr) => 1.0 2-Acetyl-1-alkyl-sn-glycero-3-phosphocholine (extr) + 1.0 Cardiolipin (cytop) + 1.0 ADP (cytop) + 1.0 Orthophosphate (cytop) (TZ3100176_cytmem__cytmem)
   Cardiolipin [extracellular] + 2-Acetyl-1-alkyl-sn-glycero-3-phosphocholine [cytoplasmic] + ATP [cytoplasmic] + H2O [cytoplasmic] -> 2-Acetyl-1-alkyl-sn-glycero-3-phosphocholine [extracellular] + ADP [cytoplasmic] + Cardiolipin [cytoplasmic] + Orthophosphate [cytoplasmic]
   Genes: EGV98117_1 or EGW07890_1

776. 1.0 H2O (cytop) + 1.0 2-Acyl-sn-glycerol 3-phosphate (cytop) + 1.0 2-Acetyl-1-alkyl-sn-glycero-3-phosphocholine (extr) + 1.0 ATP (cytop) => 1.0 2-Acetyl-1-alkyl-sn-glycero-3-phosphocholine (cytop) + 1.0 2-Acyl-sn-glycerol 3-phosphate (extr) + 1.0 ADP (cytop) + 1.0 Orthophosphate (cytop) (TZ3101565_cytmem__cytmem)
   2-Acetyl-1-alkyl-sn-glycero-3-phosphocholine [extracellular] + 2-Acyl-sn-glycerol 3-phosphate [cytoplasmic] + ATP [cytoplasmic] + H2O [cytoplasmic] -> ADP [cytoplasmic] + 2-Acetyl-1-alkyl-sn-glycero-3-phosphocholine [cytoplasmic] + Orthophosphate [cytoplasmic] + 2-Acyl-sn-glycerol 3-phosphate [extracellular]
   Genes: EGW09017_1

777. 1.0 H2O (vacu) + 1.0 2-Acetyl-1-alkyl-sn-glycero-3-phosphocholine (cytop) + 1.0 ATP (vacu) => 1.0 2-Acetyl-1-alkyl-sn-glycero-3-phosphocholine (vacu) + 1.0 ADP (vacu) + 1.0 Orthophosphate (vacu) (TO3001137_vacmem__vacmem)
   ATP [vacuole] + 2-Acetyl-1-alkyl-sn-glycero-3-phosphocholine [cytoplasmic] + H2O [vacuole] -> 2-Acetyl-1-alkyl-sn-glycero-3-phosphocholine [vacuole] + ADP [vacuole] + Orthophosphate [vacuole]
   Genes: EGW13762_1

778. 1.0 H2O (vacu) + 1.0 2-Acetyl-1-alkyl-sn-glycero-3-phosphocholine (vacu) + 1.0 ATP (vacu) => 1.0 2-Acetyl-1-alkyl-sn-glycero-3-phosphocholine (cytop) + 1.0 ADP (vacu) + 1.0 Orthophosphate (vacu) (TI3000288_vacmem__vacmem)
   ATP [vacuole] + 2-Acetyl-1-alkyl-sn-glycero-3-phosphocholine [vacuole] + H2O [vacuole] -> 2-Acetyl-1-alkyl-sn-glycero-3-phosphocholine [cytoplasmic] + ADP [vacuole] + Orthophosphate [vacuole]
   Genes: EGV96455_1 or I79_001140

779. 1.0 H2O (cytop) + 1.0 Phosphatidylserine (cytop) + 1.0 2-Acyl-sn-glycerol 3-phosphate (extr) + 1.0 ATP (cytop) => 1.0 2-Acyl-sn-glycerol 3-phosphate (cytop) + 1.0 Phosphatidylserine (extr) + 1.0 ADP (cytop) + 1.0 Orthophosphate (cytop) (TZ3103346_cytmem__cytmem)
   Phosphatidylserine [cytoplasmic] + ATP [cytoplasmic] + H2O [cytoplasmic] + 2-Acyl-sn-glycerol 3-phosphate [extracellular] -> Phosphatidylserine [extracellular] + 2-Acyl-sn-glycerol 3-phosphate [cytoplasmic] + ADP [cytoplasmic] + Orthophosphate [cytoplasmic]
   Genes: EGW09017_1

780. 1.0 H2O (cytop) + 1.0 1-Alkyl-2-acylglycerophosphoethanolamine (extr) + 1.0 2-Acyl-sn-glycerol 3-phosphate (cytop) + 1.0 ATP (cytop) => 1.0 1-Alkyl-2-acylglycerophosphoethanolamine (cytop) + 1.0 2-Acyl-sn-glycerol 3-phosphate (extr) + 1.0 ADP (cytop) + 1.0 Orthophosphate (cytop) (TZ3101572_cytmem__cytmem)
   2-Acyl-sn-glycerol 3-phosphate [cytoplasmic] + 1-Alkyl-2-acylglycerophosphoethanolamine [extracellular] + ATP [cytoplasmic] + H2O [cytoplasmic] -> 1-Alkyl-2-acylglycerophosphoethanolamine [cytoplasmic] + ADP [cytoplasmic] + Orthophosphate [cytoplasmic] + 2-Acyl-sn-glycerol 3-phosphate [extracellular]
   Genes: EGW09017_1

781. 1.0 H2O (cytop) + 1.0 1-Alkyl-2-acylglycerophosphoethanolamine (cytop) + 1.0 ATP (cytop) + 1.0 Cardiolipin (extr) => 1.0 1-Alkyl-2-acylglycerophosphoethanolamine (extr) + 1.0 Cardiolipin (cytop) + 1.0 ADP (cytop) + 1.0 Orthophosphate (cytop) (TZ3100211_cytmem__cytmem)
   1-Alkyl-2-acylglycerophosphoethanolamine [cytoplasmic] + Cardiolipin [extracellular] + ATP [cytoplasmic] + H2O [cytoplasmic] -> ADP [cytoplasmic] + 1-Alkyl-2-acylglycerophosphoethanolamine [extracellular] + Cardiolipin [cytoplasmic] + Orthophosphate [cytoplasmic]
   Genes: EGV98117_1 or EGW07890_1

782. 1.0 H2O (cytop) + 1.0 1-Alkyl-2-acylglycerophosphoethanolamine (extr) + 1.0 2-Acyl-sn-glycero-3-phosphocholine (cytop) + 1.0 ATP (cytop) => 1.0 1-Alkyl-2-acylglycerophosphoethanolamine (cytop) + 1.0 2-Acyl-sn-glycero-3-phosphocholine (extr) + 1.0 ADP (cytop) + 1.0 Orthophosphate (cytop) (TZ3101628_cytmem__cytmem)
   1-Alkyl-2-acylglycerophosphoethanolamine [extracellular] + 2-Acyl-sn-glycero-3-phosphocholine [cytoplasmic] + ATP [cytoplasmic] + H2O [cytoplasmic] -> 2-Acyl-sn-glycero-3-phosphocholine [extracellular] + 1-Alkyl-2-acylglycerophosphoethanolamine [cytoplasmic] + ADP [cytoplasmic] + Orthophosphate [cytoplasmic]
   Genes: EGW09017_1

783. 1.0 H2O (cytop) + 1.0 1-Alkyl-2-acylglycerophosphoethanolamine (cytop) + 1.0 ATP (cytop) + 1.0 H+ (extr) => 1.0 1-Alkyl-2-acylglycerophosphoethanolamine (extr) + 1.0 H+ (cytop) + 1.0 ADP (cytop) + 1.0 Orthophosphate (cytop) (TZ3101371_cytmem__cytmem)
   1-Alkyl-2-acylglycerophosphoethanolamine [cytoplasmic] + H+ [extracellular] + ATP [cytoplasmic] + H2O [cytoplasmic] -> ADP [cytoplasmic] + 1-Alkyl-2-acylglycerophosphoethanolamine [extracellular] + Orthophosphate [cytoplasmic] + H+ [cytoplasmic]
   Genes: EGW14664_1 or EGV96455_1 or EGV98117_1

784. 1.0 H2O (cytop) + 1.0 1-Alkyl-2-acylglycerophosphoethanolamine (extr) + 1.0 ATP (cytop) + 1.0 1-Acyl-sn-glycero-3-phosphoethanolamine (cytop) => 1.0 1-Acyl-sn-glycero-3-phosphoethanolamine (extr) + 1.0 1-Alkyl-2-acylglycerophosphoethanolamine (cytop) + 1.0 ADP (cytop) + 1.0 Orthophosphate (cytop) (TZ3102104_cytmem__cytmem)
   1-Alkyl-2-acylglycerophosphoethanolamine [extracellular] + 1-Acyl-sn-glycero-3-phosphoethanolamine [cytoplasmic] + ATP [cytoplasmic] + H2O [cytoplasmic] -> 1-Alkyl-2-acylglycerophosphoethanolamine [cytoplasmic] + 1-Acyl-sn-glycero-3-phosphoethanolamine [extracellular] + ADP [cytoplasmic] + Orthophosphate [cytoplasmic]
   Genes: EGW09017_1

785. 1.0 H2O (cytop) + 1.0 1-Alkyl-2-acylglycerophosphoethanolamine (cytop) + 1.0 ATP (cytop) + 1.0 Cardiolipin (extr) => 1.0 1-Alkyl-2-acylglycerophosphoethanolamine (extr) + 1.0 Cardiolipin (cytop) + 1.0 ADP (cytop) + 1.0 Orthophosphate (cytop) (TZ3100210_cytmem__cytmem)
   1-Alkyl-2-acylglycerophosphoethanolamine [cytoplasmic] + Cardiolipin [extracellular] + ATP [cytoplasmic] + H2O [cytoplasmic] -> ADP [cytoplasmic] + 1-Alkyl-2-acylglycerophosphoethanolamine [extracellular] + Cardiolipin [cytoplasmic] + Orthophosphate [cytoplasmic]
   Genes: EGV98117_1 or EGW07890_1

786. 1.0 1-Alkyl-2-acylglycerophosphoethanolamine (extr) => 1.0 1-Alkyl-2-acylglycerophosphoethanolamine (cytop) (TO0012554_cytmem__cytmem)
   1-Alkyl-2-acylglycerophosphoethanolamine [extracellular] -> 1-Alkyl-2-acylglycerophosphoethanolamine [cytoplasmic]
   Genes: EGW12679_1 or EGW14079_1 or EGV92215_1 or EGW11616_1

787. 1.0 H2O (cytop) + 1.0 1-Alkyl-2-acylglycerophosphoethanolamine (cytop) + 1.0 ATP (cytop) + 1.0 Cardiolipin (extr) => 1.0 1-Alkyl-2-acylglycerophosphoethanolamine (extr) + 1.0 Cardiolipin (cytop) + 1.0 ADP (cytop) + 1.0 Orthophosphate (cytop) (TZ3100208_cytmem__cytmem)
   1-Alkyl-2-acylglycerophosphoethanolamine [cytoplasmic] + Cardiolipin [extracellular] + ATP [cytoplasmic] + H2O [cytoplasmic] -> ADP [cytoplasmic] + 1-Alkyl-2-acylglycerophosphoethanolamine [extracellular] + Cardiolipin [cytoplasmic] + Orthophosphate [cytoplasmic]
   Genes: EGV98117_1 or EGW07890_1

788. 1.0 Phosphatidylcholine (cytop) + 1.0 H2O (cytop) + 1.0 1-Alkyl-2-acylglycerophosphoethanolamine (extr) + 1.0 ATP (cytop) => 1.0 Phosphatidylcholine (extr) + 1.0 1-Alkyl-2-acylglycerophosphoethanolamine (cytop) + 1.0 ADP (cytop) + 1.0 Orthophosphate (cytop) (TZ3105331_cytmem__cytmem)
   1-Alkyl-2-acylglycerophosphoethanolamine [extracellular] + Phosphatidylcholine [cytoplasmic] + ATP [cytoplasmic] + H2O [cytoplasmic] -> 1-Alkyl-2-acylglycerophosphoethanolamine [cytoplasmic] + ADP [cytoplasmic] + Orthophosphate [cytoplasmic] + Phosphatidylcholine [extracellular]
   Genes: EGW09017_1

789. 1.0 H2O (vacu) + 1.0 1-Alkyl-2-acylglycerophosphoethanolamine (cytop) + 1.0 ATP (vacu) + 1.0 H+ (vacu) => 1.0 1-Alkyl-2-acylglycerophosphoethanolamine (vacu) + 1.0 ADP (vacu) + 1.0 Orthophosphate (vacu) + 1.0 H+ (cytop) (TZ3100059_vacmem__vacmem)
   1-Alkyl-2-acylglycerophosphoethanolamine [cytoplasmic] + ATP [vacuole] + H2O [vacuole] + H+ [vacuole] -> 1-Alkyl-2-acylglycerophosphoethanolamine [vacuole] + ADP [vacuole] + Orthophosphate [vacuole] + H+ [cytoplasmic]
   Genes: EGV93062_1 or EGV96455_1 or EGW13762_1

790. 1.0 H2O (vacu) + 1.0 1-Alkyl-2-acylglycerophosphoethanolamine (vacu) + 1.0 ATP (vacu) => 1.0 1-Alkyl-2-acylglycerophosphoethanolamine (cytop) + 1.0 ADP (vacu) + 1.0 Orthophosphate (vacu) (TI3000294_vacmem__vacmem)
   ATP [vacuole] + 1-Alkyl-2-acylglycerophosphoethanolamine [vacuole] + H2O [vacuole] -> 1-Alkyl-2-acylglycerophosphoethanolamine [cytoplasmic] + ADP [vacuole] + Orthophosphate [vacuole]
   Genes: EGV96455_1 or I79_001140

791. 1.0 H2O (cytop) + 1.0 1-Alkyl-2-acylglycerophosphoethanolamine (cytop) + 1.0 ATP (cytop) + 1.0 Cardiolipin (extr) => 1.0 1-Alkyl-2-acylglycerophosphoethanolamine (extr) + 1.0 Cardiolipin (cytop) + 1.0 ADP (cytop) + 1.0 Orthophosphate (cytop) (TZ3100209_cytmem__cytmem)
   1-Alkyl-2-acylglycerophosphoethanolamine [cytoplasmic] + Cardiolipin [extracellular] + ATP [cytoplasmic] + H2O [cytoplasmic] -> ADP [cytoplasmic] + 1-Alkyl-2-acylglycerophosphoethanolamine [extracellular] + Cardiolipin [cytoplasmic] + Orthophosphate [cytoplasmic]
   Genes: EGV98117_1 or EGW07890_1

792. 1.0 1-Alkyl-2-acylglycerophosphoethanolamine (extr) <=> 1.0 1-Alkyl-2-acylglycerophosphoethanolamine (cytop) (TR0012554_cytmem__cytmem)
   1-Alkyl-2-acylglycerophosphoethanolamine [extracellular] <-> 1-Alkyl-2-acylglycerophosphoethanolamine [cytoplasmic]
   Genes: EGW00708_1

793. 1.0 H2O (vacu) + 1.0 1-Alkyl-2-acylglycerophosphoethanolamine (cytop) + 1.0 ATP (vacu) => 1.0 1-Alkyl-2-acylglycerophosphoethanolamine (vacu) + 1.0 ADP (vacu) + 1.0 Orthophosphate (vacu) (TO3001143_vacmem__vacmem)
   1-Alkyl-2-acylglycerophosphoethanolamine [cytoplasmic] + ATP [vacuole] + H2O [vacuole] -> 1-Alkyl-2-acylglycerophosphoethanolamine [vacuole] + ADP [vacuole] + Orthophosphate [vacuole]
   Genes: EGW13762_1

794. 1.0 H2O (vacu) + 1.0 1-Alkyl-2-acylglycerophosphoethanolamine (vacu) + 1.0 ATP (vacu) + 1.0 H+ (cytop) => 1.0 1-Alkyl-2-acylglycerophosphoethanolamine (cytop) + 1.0 H+ (vacu) + 1.0 ADP (vacu) + 1.0 Orthophosphate (vacu) (TZ3101371_vacmem__vacmem)
   ATP [vacuole] + 1-Alkyl-2-acylglycerophosphoethanolamine [vacuole] + H2O [vacuole] + H+ [cytoplasmic] -> 1-Alkyl-2-acylglycerophosphoethanolamine [cytoplasmic] + ADP [vacuole] + Orthophosphate [vacuole] + H+ [vacuole]
   Genes: EGV96455_1

795. 1.0 H2O (cytop) + 1.0 1-Alkyl-2-acylglycerophosphoethanolamine (cytop) + 1.0 ATP (cytop) => 1.0 1-Alkyl-2-acylglycerophosphoethanolamine (extr) + 1.0 ADP (cytop) + 1.0 Orthophosphate (cytop) (TI3000294_cytmem__cytmem)
   1-Alkyl-2-acylglycerophosphoethanolamine [cytoplasmic] + ATP [cytoplasmic] + H2O [cytoplasmic] -> ADP [cytoplasmic] + 1-Alkyl-2-acylglycerophosphoethanolamine [extracellular] + Orthophosphate [cytoplasmic]
   Genes: EGW07209_1 or EGV96455_1 or EGV99622_1 or EGV99481_1 or I79_001236 or EGV98117_1 or EGW03364_1

796. 1.0 H2O (cytop) + 1.0 1-Alkyl-2-acylglycerophosphoethanolamine (extr) + 1.0 ATP (cytop) + 1.0 H+ (cytop) => 1.0 1-Alkyl-2-acylglycerophosphoethanolamine (cytop) + 1.0 ADP (cytop) + 1.0 Orthophosphate (cytop) + 1.0 H+ (extr) (TZ3100059_cytmem__cytmem)
   1-Alkyl-2-acylglycerophosphoethanolamine [extracellular] + ATP [cytoplasmic] + H2O [cytoplasmic] + H+ [cytoplasmic] -> 1-Alkyl-2-acylglycerophosphoethanolamine [cytoplasmic] + ADP [cytoplasmic] + H+ [extracellular] + Orthophosphate [cytoplasmic]
   Genes: EGW14664_1 or EGV93062_1 or EGV96455_1 or EGW13762_1 or EGV99622_1 or EGV98117_1

797. 1.0 H2O (cytop) + 1.0 1-Alkyl-2-acylglycerophosphoethanolamine (extr) + 1.0 ATP (cytop) + 1.0 1-Acyl-sn-glycero-3-phosphocholine (cytop) => 1.0 1-Alkyl-2-acylglycerophosphoethanolamine (cytop) + 1.0 1-Acyl-sn-glycero-3-phosphocholine (extr) + 1.0 ADP (cytop) + 1.0 Orthophosphate (cytop) (TZ3102076_cytmem__cytmem)
   1-Acyl-sn-glycero-3-phosphocholine [cytoplasmic] + 1-Alkyl-2-acylglycerophosphoethanolamine [extracellular] + ATP [cytoplasmic] + H2O [cytoplasmic] -> 1-Acyl-sn-glycero-3-phosphocholine [extracellular] + 1-Alkyl-2-acylglycerophosphoethanolamine [cytoplasmic] + ADP [cytoplasmic] + Orthophosphate [cytoplasmic]
   Genes: EGW09017_1

798. 1.0 H2O (cytop) + 1.0 1-Alkyl-2-acylglycerophosphoethanolamine (extr) + 1.0 ATP (cytop) => 1.0 1-Alkyl-2-acylglycerophosphoethanolamine (cytop) + 1.0 ADP (cytop) + 1.0 Orthophosphate (cytop) (TO3001143_cytmem__cytmem)
   1-Alkyl-2-acylglycerophosphoethanolamine [extracellular] + ATP [cytoplasmic] + H2O [cytoplasmic] -> 1-Alkyl-2-acylglycerophosphoethanolamine [cytoplasmic] + ADP [cytoplasmic] + Orthophosphate [cytoplasmic]
   Genes: EGW07209_1 or EGW13762_1 or EGV99622_1 or I79_001236 or EGV98117_1 or EGW09017_1 or EGW03364_1

799. 1.0 H2O (cytop) + 1.0 1-Alkyl-2-acylglycerophosphoethanolamine (extr) + 1.0 ATP (cytop) + 1.0 1-Acyl-sn-glycerol 3-phosphate (cytop) => 1.0 1-Alkyl-2-acylglycerophosphoethanolamine (cytop) + 1.0 1-Acyl-sn-glycerol 3-phosphate (extr) + 1.0 ADP (cytop) + 1.0 Orthophosphate (cytop) (TZ3101600_cytmem__cytmem)
   1-Alkyl-2-acylglycerophosphoethanolamine [extracellular] + ATP [cytoplasmic] + H2O [cytoplasmic] + 1-Acyl-sn-glycerol 3-phosphate [cytoplasmic] -> 1-Alkyl-2-acylglycerophosphoethanolamine [cytoplasmic] + ADP [cytoplasmic] + Orthophosphate [cytoplasmic] + 1-Acyl-sn-glycerol 3-phosphate [extracellular]
   Genes: EGW09017_1

800. 1.0 H2O (cytop) + 1.0 1-Alkyl-2-acylglycerophosphoethanolamine (extr) + 1.0 2-Acyl-sn-glycero-3-phosphoethanolamine (cytop) + 1.0 ATP (cytop) => 1.0 2-Acyl-sn-glycero-3-phosphoethanolamine (extr) + 1.0 1-Alkyl-2-acylglycerophosphoethanolamine (cytop) + 1.0 ADP (cytop) + 1.0 Orthophosphate (cytop) (TZ3102048_cytmem__cytmem)
   2-Acyl-sn-glycero-3-phosphoethanolamine [cytoplasmic] + 1-Alkyl-2-acylglycerophosphoethanolamine [extracellular] + ATP [cytoplasmic] + H2O [cytoplasmic] -> 1-Alkyl-2-acylglycerophosphoethanolamine [cytoplasmic] + ADP [cytoplasmic] + Orthophosphate [cytoplasmic] + 2-Acyl-sn-glycero-3-phosphoethanolamine [extracellular]
   Genes: EGW09017_1

801. 1.0 Cardiolipin (cytop) + 1.0 H+ (extr) => 1.0 Cardiolipin (extr) + 1.0 H+ (cytop) (TI2012801_extr__extr)
   Cardiolipin [cytoplasmic] + H+ [extracellular] -> Cardiolipin [extracellular] + H+ [cytoplasmic]
   Genes: EGV93491_1 and EGW12997_1

802. 1.0 H2O (cytop) + 1.0 O-Alkylglycerone phosphate (cytop) + 1.0 ATP (cytop) + 1.0 Cardiolipin (extr) => 1.0 O-Alkylglycerone phosphate (extr) + 1.0 Cardiolipin (cytop) + 1.0 ADP (cytop) + 1.0 Orthophosphate (cytop) (TZ3100091_cytmem__cytmem)
   Cardiolipin [extracellular] + O-Alkylglycerone phosphate [cytoplasmic] + ATP [cytoplasmic] + H2O [cytoplasmic] -> ADP [cytoplasmic] + Cardiolipin [cytoplasmic] + Orthophosphate [cytoplasmic] + O-Alkylglycerone phosphate [extracellular]
   Genes: EGV98117_1 or EGW07890_1

803. 1.0 H2O (cytop) + 1.0 Cardiolipin (cytop) + 1.0 ATP (cytop) + 1.0 H+ (extr) => 1.0 Cardiolipin (extr) + 1.0 H+ (cytop) + 1.0 ADP (cytop) + 1.0 Orthophosphate (cytop) (TZ3101483_cytmem__cytmem)
   Cardiolipin [cytoplasmic] + H+ [extracellular] + ATP [cytoplasmic] + H2O [cytoplasmic] -> ADP [cytoplasmic] + Cardiolipin [extracellular] + Orthophosphate [cytoplasmic] + H+ [cytoplasmic]
   Genes: EGV98117_1

804. 1.0 H2O (cytop) + 1.0 O-Alkylglycerone phosphate (cytop) + 1.0 ATP (cytop) + 1.0 Cardiolipin (extr) => 1.0 O-Alkylglycerone phosphate (extr) + 1.0 Cardiolipin (cytop) + 1.0 ADP (cytop) + 1.0 Orthophosphate (cytop) (TZ3100090_cytmem__cytmem)
   Cardiolipin [extracellular] + O-Alkylglycerone phosphate [cytoplasmic] + ATP [cytoplasmic] + H2O [cytoplasmic] -> ADP [cytoplasmic] + Cardiolipin [cytoplasmic] + Orthophosphate [cytoplasmic] + O-Alkylglycerone phosphate [extracellular]
   Genes: EGV98117_1 or EGW07890_1

805. 1.0 H2O (vacu) + 1.0 ATP (vacu) + 1.0 Cardiolipin (cytop) => 1.0 Cardiolipin (vacu) + 1.0 ADP (vacu) + 1.0 Orthophosphate (vacu) (TO3000363_vacmem__vacmem)
   ATP [vacuole] + Cardiolipin [cytoplasmic] + H2O [vacuole] -> ADP [vacuole] + Cardiolipin [vacuole] + Orthophosphate [vacuole]
   Genes: I79_001140 or EGW08752_1